# Cardiolipin Biosynthesis CL(i-15:0/17:0/21:0/a-21:0) (SMP0317727, PW323394)

Organism: Mus musculus
Category: Metabolite Pathway / Metabolic
Propagated by homology from PW239420

## Summary
Cardiolipin (CL) is an important component of the inner mitochondrial membrane where it constitutes about 20% of the total lipid composition. It is essential for the optimal function of numerous enzymes that are involved in mitochondrial energy metabolism (Wikipedia). Cardiolipin biosynthesis occurs mainly in the mitochondria, but there also exists an alternative synthesis route for CDP-diacylglycerol that takes place in the endoplasmic reticulum. This second route may supplement this pathway. All membrane-localized enzymes are coloured dark green in the image. First, dihydroxyacetone phosphate (or glycerone phosphate) from glycolysis is used by the cytosolic enzyme glycerol-3-phosphate dehydrogenase [NAD(+)] to synthesize sn-glycerol 3-phosphate. Second, the mitochondrial outer membrane enzyme glycerol-3-phosphate acyltransferase esterifies an acyl-group to the sn-1 position of sn-glycerol 3-phosphate to form 1-acyl-sn-glycerol 3-phosphate (lysophosphatidic acid or LPA). Third, the enzyme 1-acyl-sn-glycerol-3-phosphate acyltransferase converts LPA into phosphatidic acid (PA or 1,2-diacyl-sn-glycerol 3-phosphate) by esterifying an acyl-group to the sn-2 position of the glycerol backbone. PA is then transferred to the inner mitochondrial membrane to continue cardiolipin synthesis. Fourth, magnesium-dependent phosphatidate cytidylyltransferase catalyzes the conversion of PA into CDP-diacylglycerol. Fifth, CDP-diacylglycerol--glycerol-3-phosphate 3-phosphatidyltransferase synthesizes phosphatidylglycerophosphate (PGP). Sixth, phosphatidylglycerophosphatase and protein-tyrosine phosphatase dephosphorylates PGP to form phosphatidylglycerol (PG). Last, cardiolipin synthase catalyzes the synthesis of cardiolipin by transferring a phosphatidyl group from a second CDP-diacylglycerol to PG. It requires a divalent metal cation cofactor.

## Proteins
Glycerol-3-phosphate dehydrogenase [NAD(+)], cytoplasmic (Gpd1, P13707); Glycerol-3-phosphate dehydrogenase [NAD(+)], cytoplasmic (Gpd1, Q5DTS5); 1-Acyl-sn-glycerol-3-phosphate acyltransferase epsilon (Agpat5, Q9D1E8); 1-acyl-sn-glycerol-3-phosphate acyltransferase epsilon (Agpat5, Q8CGN6); Phosphatidate cytidylyltransferase 2 (Cds2, Q99L43); Phosphatidate cytidylyltransferase 2 (Cds2, Q6NSU1); CDP-diacylglycerol--glycerol-3-phosphate 3-phosphatidyltransferase, mitochondrial (Pgs1, Q8BHF7); CDP-diacylglycerol--glycerol-3-phosphate 3-phosphatidyltransferase, mitochondrial (Pgs1, Q8R4R7); Phosphatidylglycerophosphatase and protein-tyrosine phosphatase 1 (Ptpmt1, Q66GT5); Phosphatidylglycerophosphatase and protein-tyrosine phosphatase 1 (Ptpmt1, Q9D622); Glycerol-3-phosphate acyltransferase; Cardiolipin synthase

## Genes in the diagram
Gpam, Crls1

## Metabolites
Coenzyme A; Cytidine monophosphate; Cytidine triphosphate; Dihydroxyacetone phosphate; Glycerol 3-phosphate; Heptadecanoyl-CoA; Hydrogen Ion; Isopentadecanoyl-CoA; LysoPA(i-15:0/0:0); NAD; NADH; PG(16:0/16:0); Phosphate; Pyrophosphate; Water

## Reactions among these elements
1. Dihydroxyacetone phosphate + NADH => Glycerol 3-phosphate + NAD; catalysed by Glycerol-3-phosphate dehydrogenase [NAD(+)], cytoplasmic (Gpd1)
2. Isopentadecanoyl-CoA + Glycerol 3-phosphate => Coenzyme A + LysoPA(i-15:0/0:0); catalysed by Glycerol-3-phosphate acyltransferase

## References
PMID 3027100, PMID 3755721, PMID 3015943, PMID 1721057, PMID 16682971, PMID 16141072